Galactose metabolism in Limosilactobacillus reuteri MM2-3
Subsystem of Lactobacillus reuteri MM2-3 (opencobra/cobratoolbox), a genome-scale metabolic model of Limosilactobacillus reuteri MM2-3. It holds 6 reactions and 7 genes.

reaction | equation | compartment | EC | gene rule | PMID
LACZ: b-galactosidase | Water + Lactose -> D-Galactose + D-glucose | cytosol | 3.2.1.108, 3.2.1.23 | (585517.3.peg.1059 and 585517.3.peg.1060) or 585517.3.peg.1508 | -
GALK: Galactokinase | ATP + D-Galactose -> ADP + (2R,3R,4S,5R,6R)-3,4,5-trihydroxy-6-(hydroxymethyl)oxan-2-yl phosphate + proton | cytosol | - | 585517.3.peg.232 | -
GALT: Galactose-1-Phosphate Uridylyltransferase | (2R,3R,4S,5R,6R)-3,4,5-trihydroxy-6-(hydroxymethyl)oxan-2-yl phosphate + proton + UTP <-> Diphosphate + UDP-D-galactose(2-) | cytosol | 2.7.7.10, 2.7.7.64 | 585517.3.peg.231 | -
UDPG4E: UDPglucose 4-Epimerase | UDPglucose <-> UDP-D-galactose(2-) | cytosol | 5.1.3.2 | 585517.3.peg.1008 | -
UGLT: UDPglucose-Hexose-1-Phosphate Uridylyltransferase | (2R,3R,4S,5R,6R)-3,4,5-trihydroxy-6-(hydroxymethyl)oxan-2-yl phosphate + UDPglucose <-> D-Glucose 1-phosphate + UDP-D-galactose(2-) | cytosol | 2.7.7.12 | - | -
GALU: UTP-Glucose-1-Phosphate Uridylyltransferase | D-Glucose 1-phosphate + proton + UTP <-> Diphosphate + UDPglucose | cytosol | - | 585517.3.peg.1201 | -